One subsystem of Metapenta model (FLAGlab/MetaPeNTACore), a genome-scale metabolic model of an organism or community that the file does not name: 13 reactions.
The model file names no subsystems; reactions are grouped by the subsystem or pathway that their identifiers have in BiGG, VMH, KEGG or MetaCyc, so a group may be only a fragment of its pathway.

1. pimeloyl-CoA:L-alanine C-carboxyhexanoyltransferase (decarboxylating)
   Pimeloyl-CoA; + L-Alanine; <=> 8-Amino-7-oxononanoate; + CoA; + CO2;

2. 7,8-diaminononanoate:carbon-dioxide cyclo-ligase
   ATP; + 7,8-Diaminononanoate; + CO2; <=> ADP; + Orthophosphate; + Dethiobiotin;

3. dethiobiotin:sulfur sulfurtransferase
   Dethiobiotin; + Sulfur donor; + 2 S-Adenosyl-L-methionine; + 2 e-; + 2 H+; <=> Biotin; + 2 L-Methionine; + 2 5'-Deoxyadenosine

4. biotin:CoA ligase (AMP-forming);
   ATP; + Biotin; <=> Diphosphate; + Biotinyl-5'-AMP

5. biotinyl-5'-AMP:apo-[carboxylase] ligase (AMP-forming)
   Biotinyl-5'-AMP + Apo-[carboxylase]; <=> AMP; + Holo-[carboxylase];

6. malonyl-[acyl-carrier protein]-methyl-ester:malonyl-[acyl-carrier protein] C-acyltransferase
   Malonyl-[acp] methyl ester; + Malonyl-[acyl-carrier protein]; <=> 3-Ketoglutaryl-[acp] methyl ester; + CO2; + Acyl-carrier protein;

7. glutaryl-[acp]-methyl-ester:malonyl-[acyl-carrier protein] C-acyltransferase (decarboxylating)
   Glutaryl-[acp] methyl ester; + Malonyl-[acyl-carrier protein]; <=> 3-Ketopimeloyl-[acp] methyl ester; + CO2; + Acyl-carrier protein;

8. pimeloyl-[acyl-carrier protein]:L-alanine C-pimeloyltransferase (decarboxylating)
   Pimeloyl-[acyl-carrier protein]; + L-Alanine; <=> 8-Amino-7-oxononanoate; + Acyl-carrier protein; + CO2;

9. S-adenosyl-L-methionine:8-amino-7-oxononanoate aminotransferase
   S-Adenosyl-L-methionine; + 8-Amino-7-oxononanoate; <=> S-Adenosyl-4-methylthio-2-oxobutanoate; + 7,8-Diaminononanoate;

10. 3-hydroxypimeloyl-[acp]-methyl-ester:NADP+ oxidoreductase
   3-Ketopimeloyl-[acp] methyl ester; + NADPH; + H+; <=> 3-Hydroxypimeloyl-[acp] methyl ester; + NADP+;

11. 3-hydroxyglutaryl-[acp]-methyl-ester:NADP+ oxidoreductase
   3-Ketoglutaryl-[acp] methyl ester; + NADPH; + H+; <=> 3-Hydroxyglutaryl-[acp] methyl ester; + NADP+;

12. glutaryl-[acp]-methyl-ester:NADP+ oxidoreductase
   Enoylglutaryl-[acp] methyl ester; + NADPH; + H+; <=> Glutaryl-[acp] methyl ester; + NADP+;

13. pimelyl-[acyl-carrier protein]-methyl-ester:NADP+ oxidoreductase
   Enoylpimeloyl-[acp] methyl ester; + NADPH; + H+; <=> Pimeloyl-[acyl-carrier protein] methyl ester; + NADP+;

Subsystem: Biotin metabolism